Cysteine and methionine metabolism in Clostridium perfringens ATCC 13124
Subsystem of KBase model GCF_000013285.1, a genome-scale metabolic model of Clostridium perfringens ATCC 13124. It holds 14 reactions and 12 genes.
The model file names no subsystems; reactions are grouped by the subsystem or pathway that their identifiers have in BiGG, VMH, KEGG or MetaCyc, so a group may be only a fragment of its pathway.

- Acetyl-CoA + L-Serine -> CoA + O-Acetyl-L-serine in the cytosol. acetyl-CoA:L-serine O-acetyltransferase (EC 2.3.1.30), encoded by CPF_RS07430. KEGG R00586.
- H2S + O-Acetyl-L-serine -> Acetate + L-Cysteine in the cytosol. O3-acetyl-L-serine:hydrogen-sulfide 2-amino-2-carboxyethyltransferase (EC 2.5.1.47, 2.5.1.65), encoded by CPF_RS07435. KEGG R00897.
- H2O + L-Cysteine -> NH3 + Pyruvate + H+ + H2S in the cytosol. L-Cysteine hydrogen-sulfide-lyase (deaminating; pyruvate-forming) (EC 4.1.99.1, 4.4.1.1, 4.4.1.28), encoded by CPF_RS00860. KEGG R00782.
- L-Cysteine + O-Acetyl-L-homoserine -> Acetate + H+ + Cystathionine in the cytosol. O-Acetyl-L-homoserine succinate-lyase (adding cysteine) (EC 2.5.1.48), no gene assigned. KEGG R03217.
- Acetyl-CoA + L-Homoserine -> CoA + O-Acetyl-L-homoserine in the cytosol. Acetyl-CoA:L-homoserine O-acetyltransferase (EC 2.3.1.31), no gene assigned. KEGG R01776.
- H2O + 5-Methylthioadenosine <-> Adenine + 5-Methylthio-D-ribose in the cytosol. Methylthioadenosine methylthioribohydrolase (EC 3.2.2.16, 3.2.2.9), encoded by CPF_RS00330 and CPF_RS06375. KEGG R01401.
- H2O + S-Adenosyl-homocysteine <-> Adenine + S-Ribosylhomocysteine in the cytosol. S-Adenosyl-L-homocysteine homocysteinylribohydrolase (EC 3.2.2.9), encoded by CPF_RS00330 and CPF_RS06375. KEGG R00194.
- H2O + ATP + L-Methionine -> Phosphate + PPi + S-Adenosyl-L-methionine + H+ in the cytosol. ATP:L-methionine S-adenosyltransferase (EC 2.5.1.6), encoded by CPF_RS11870. KEGG R00177.
- S-Adenosyl-L-methionine + DNA cytosine -> S-Adenosyl-homocysteine + H+ + DNA 5-methylcytosine in the cytosol. S-Adenosyl-L-methionine:DNA (cytosine-5-)-methyltransferase (EC 2.1.1.37), encoded by CPF_RS00855. KEGG R04858.
- H2O + S-Adenosyl-homocysteine <-> Homocysteine + Adenosine in the cytosol. S-Adenosyl-L-homocysteine hydrolase (EC 3.3.1.1), encoded by CPF_RS03305. KEGG R00192.
- Homocysteine + 5-Methyltetrahydrofolate <-> L-Methionine + Tetrahydrofolate in the cytosol. 5-Methyltetrahydrofolate:L-homocysteine S-methyltransferase (EC 2.1.1.13), encoded by CPF_RS08110. KEGG R00946.
- H2O + L-Methionine + trdox <-> L-Methionine S-oxide + trdrd in the cytosol. L-methionine:oxidized-thioredoxin S-oxidoreductase (EC 1.8.4.13, 1.8.4.14), encoded by CPF_RS14245. KEGG R02025.
- S-Adenosyl-L-methionine + H+ -> CO2 + S-Adenosylmethioninamine in the cytosol. S-adenosyl-L-methionine carboxy-lyase [(5-deoxy-5-adenosyl)(3-aminopropyl)methylsulfonium-forming] (EC 4.1.1.50), encoded by CPF_RS02635. KEGG R00178.
- Putrescine + S-Adenosylmethioninamine -> H+ + 5-Methylthioadenosine + Spermidine in the cytosol. S-Adenosylmethioninamine:putrescine 3-aminopropyltransferase (EC 2.5.1.16), encoded by CPF_RS02645. KEGG R01920.